AGORA2 Treponema denticola ASLM: Pyrimidine synthesis
Organism: Treponema denticola ASLM
12 reactions and 13 genes.

1. aspartate carbamoyltransferase, EC 2.1.3.2
   L-aspartate + Carbamoyl phosphate → N-Carbamoyl-L-aspartate + H+ + phosphate  (cytosol)
   Genes: HMPREF9729_RS04945 or HMPREF9729_RS04945

2. Dihydroorotase, EC 3.5.2.3
   (S)-dihydroorotate + H2O ⇌ N-Carbamoyl-L-aspartate + H+  (cytosol)
   Genes: HMPREF9729_RS01235

3. CTP Synthase (Glutamine), EC 6.3.4.2
   ATP + L-glutamine + H2O + UTP → ADP + CTP + L-glutamate + 2 H+ + phosphate  (cytosol)
   Genes: HMPREF9729_RS03875

4. dihydoorotic acid dehydrogenase (quinone8), EC 1.3.5.2
   (S)-dihydroorotate + Ubiquinone-8 → Orotate + Ubiquinol-8  (cytosol)
   Genes: HMPREF9729_RS09070 and unknown gene

5. Orotidine-5-phosphate pyrophosphate phosphoribosyltransferase, EC 2.4.2.10
   Orotate + 5-Phospho-alpha-D-ribose 1-diphosphate → Orotidine 5-phosphate + Diphosphate  (cytosol)
   Genes: HMPREF9729_RS09160

6. Orotidine-5-Phosphate Decarboxylase, EC 4.1.1.23
   H+ + Orotidine 5-phosphate → CO2 + UMP  (cytosol)
   Genes: HMPREF9729_RS01250

7. dihydroorotic acid (menaquinone-8), EC 1.3.5.2
   (S)-dihydroorotate + Menaquinone 8 → Menaquinol 8 + Orotate  (cytosol)
   Genes: unknown gene and HMPREF9729_RS09070

8. thymidine kinase GTPThymidine, EC 2.7.1.21
   GTP + Thymidine → dTMP + GDP + H+  (cytosol)

9. Uridine Kinase (ATP:Uridine), EC 2.7.1.213, 2.7.1.48
   ATP + Uridine → ADP + H+ + UMP  (cytosol)
   Genes: HMPREF9729_RS01995

10. uridine kinase (GTP:Uridine), EC 2.7.1.48
   GTP + Uridine → GDP + H+ + UMP  (cytosol)
   Genes: HMPREF9729_RS01995

11. uridine kinase (ITP:Uridine), EC 2.7.1.48
   ITP(3-) + Uridine → H+ + IDP(3-) + UMP  (cytosol)
   Genes: HMPREF9729_RS01995

12. yUMP synthetase, EC 4.2.1.70
   alpha-D-Ribose 5-phosphate + uracil ⇌ H2O + Pseudouridine 5-phosphate  (cytosol)
   Genes: (HMPREF9729_RS09640 and HMPREF9729_RS01930) or (unknown gene and HMPREF9729_RS08525 and unknown gene and HMPREF9729_RS10840 and HMPREF9729_RS08605 and HMPREF9729_RS09530)

Genes: HMPREF9729_RS04945, HMPREF9729_RS03875, HMPREF9729_RS09070, HMPREF9729_RS01235, HMPREF9729_RS01250, HMPREF9729_RS09160, HMPREF9729_RS01995, HMPREF9729_RS09640, HMPREF9729_RS01930, HMPREF9729_RS08525, HMPREF9729_RS10840, HMPREF9729_RS08605, HMPREF9729_RS09530